Polyprenyl Metabolism in Actinomyces timonensis DSM 23838 7400942
Subsystem of EMBL GEMs Actinomyces timonensis DSM 23838 7400942, a genome-scale metabolic model of Actinomyces timonensis DSM 23838 7400942. It holds 4 reactions and 1 gene.
The model file names no subsystems; reactions are grouped by the subsystem or pathway that their identifiers have in BiGG, VMH, KEGG or MetaCyc, so a group may be only a fragment of its pathway.

- Farnesyl diphosphate + 7 Isopentenyl diphosphate → 7 Diphosphate + (E,E,E,E,E,E,E,Z,Z) Decaprenyl diphosphate in the cytosol. DCPDPS, no gene assigned.
- Isopentenyl diphosphate + (E,E,E,E,E,E,E,Z,Z) Decaprenyl diphosphate → Diphosphate + Undecaprenyl diphosphate in the cytosol. UDPDPS2, encoded by WP_017178417.1.
- Farnesyl diphosphate + 7 Isopentenyl diphosphate → 7 Diphosphate + All trans Decaprenyl diphosphate in the cytosol. Decaprenyl synthase (EC 2.5.1.91), no gene assigned.
- Isopentenyl diphosphate + All trans Decaprenyl diphosphate → Diphosphate + Undecaprenyl diphosphate in the cytosol. Undecaprenyl-diphosphate synthase, encoded by WP_017178417.1.